Arginine and proline metabolism in Pseudomonas putida KT2440
Subsystem of iJN1463_naringenin_corrected (SBGlab/introduccion_a_FLYCOP), a genome-scale metabolic model of Pseudomonas putida KT2440. It holds 40 reactions and 51 genes.
The model file names no subsystems; reactions are grouped by the subsystem or pathway that their identifiers have in BiGG, VMH, KEGG or MetaCyc, so a group may be only a fragment of its pathway.

1. Acetylornithine deacetylase, EC 3.5.1.14, 3.5.1.16
   N2-Acetyl-L-ornithine + H2O -> Acetate + Ornithine  (cytosol)
   Genes: PP_5186 or PP_1346

2. Ornithine carbamoyltransferase, EC 2.1.3.3
   Carbamoyl phosphate + Ornithine -> L-Citrulline + H+ + Phosphate  (cytosol)
   Genes: PP_1079 and PP_1000

3. Argininosuccinate synthase, EC 6.3.4.5
   ATP + L-Citrulline + L-Aspartate -> AMP + N(omega)-(L-Arginino)succinate + H+ + Diphosphate  (cytosol)
   Genes: PP_1088

4. Argininosuccinate lyase, EC 4.3.2.1
   N(omega)-(L-Arginino)succinate <-> L-Arginine + Fumarate  (cytosol)
   Genes: PP_0184

5. Arginine decarboxylase, EC 4.1.1.19
   L-Arginine + H+ -> Agmatine + CO2  (cytosol)
   Genes: PP_0567

6. Agmatinase, EC 3.5.3.11
   Agmatine + H2O -> Putrescine + Urea  (cytosol)
   Genes: PP_2196

7. Putrescine Transaminase, EC 2.6.1.29, 2.6.1.82
   2-Oxoglutarate + Putrescine -> 4-Aminobutanal + L-Glutamate  (cytosol)
   Genes: PP_5182 or PP_2180

8. Aminobutyraldehyde dehydrogenase, EC 1.2.1.-, 1.2.1.19, 1.2.1.3
   4-Aminobutanal + H2O + Nicotinamide adenine dinucleotide -> 4-Aminobutanoate + 2 H+ + Nicotinamide adenine dinucleotide - reduced  (cytosol)
   Genes: PP_5278 or PP_1481 or PP_2801

9. 4-aminobutyrate transaminase, EC 2.6.1.19
   4-Aminobutanoate + 2-Oxoglutarate -> L-Glutamate + Succinic semialdehyde  (cytosol)
   Genes: PP_0214 or PP_4108

10. Acetylornithine transaminase, EC 2.6.1.11
   N2-Acetyl-L-ornithine + 2-Oxoglutarate <-> N-Acetyl-L-glutamate 5-semialdehyde + L-Glutamate  (cytosol)
   Genes: PP_4481

11. N-acetylornithine deacetylase
   N-Acetyl-L-glutamate 5-semialdehyde + H2O -> Acetate + L-Glutamate 5-semialdehyde  (cytosol)
   Genes: PP_5186

12. L-glutamate 5-semialdehyde dehydratase (spontaneous)
   L-Glutamate 5-semialdehyde -> 1-Pyrroline-5-carboxylate + H+ + H2O  (cytosol)
   Genes: PP_s0001

13. 1-pyrroline-5-carboxylate dehydrogenase, EC 1.2.1.88, 1.5.1.12
   1-Pyrroline-5-carboxylate + 2 H2O + Nicotinamide adenine dinucleotide -> L-Glutamate + H+ + Nicotinamide adenine dinucleotide - reduced  (cytosol)
   Genes: PP_4947

14. Glutamate 5-kinase, EC 2.7.2.11
   ATP + L-Glutamate -> ADP + L-Glutamate 5-phosphate  (cytosol)
   Genes: PP_0691

15. 2-keto-4-methylthiobutyrate transamination, EC 2.6.1.5, 2.6.1.57
   2-keto-4-methylthiobutyrate + L-Glutamate -> 2-Oxoglutarate + L-Methionine  (cytosol)
   Genes: PP_3590 or PP_1972

16. Succinylornithine transaminase, EC 2.6.1.81
   2-Oxoglutarate + N2-Succinyl-L-ornithine -> L-Glutamate + N2-Succinyl-L-glutamate 5-semialdehyde  (cytosol)
   Genes: PP_4481

17. N-acetylglutamate synthase, EC 2.3.1.1
   Acetyl-CoA + L-Glutamate -> N-Acetyl-L-glutamate + Coenzyme A + H+  (cytosol)
   Genes: PP_5185

18. Acetylglutamate kinase, EC 2.7.2.8
   N-Acetyl-L-glutamate + ATP -> N-Acetyl-L-glutamyl 5-phosphate + ADP  (cytosol)
   Genes: PP_5289

19. N-acetyl-g-glutamyl-phosphate reductase, EC 1.2.1.38
   N-Acetyl-L-glutamate 5-semialdehyde + Nicotinamide adenine dinucleotide phosphate + Phosphate <-> N-Acetyl-L-glutamyl 5-phosphate + H+ + Nicotinamide adenine dinucleotide phosphate - reduced  (cytosol)
   Genes: PP_3633 or PP_0432

20. Succinylglutamic semialdehyde dehydrogenase, EC 1.2.1.71
   H2O + Nicotinamide adenine dinucleotide + N2-Succinyl-L-glutamate 5-semialdehyde -> 2 H+ + Nicotinamide adenine dinucleotide - reduced + N2-Succinyl-L-glutamate  (cytosol)
   Genes: PP_4478

21. Succinylglutamate desuccinylase, EC 3.5.1.96
   H2O + N2-Succinyl-L-glutamate -> L-Glutamate + Succinate  (cytosol)
   Genes: PP_4475

22. Pyrroline-5-carboxylate reductase, EC 1.5.1.2
   1-Pyrroline-5-carboxylate + 2 H+ + Nicotinamide adenine dinucleotide phosphate - reduced -> Nicotinamide adenine dinucleotide phosphate + L-Proline  (cytosol)
   Genes: PP_5095 or PP_3778

23. Proline dehydrogenase, EC 1.5.-.-, 1.5.99.8
   Flavin adenine dinucleotide oxidized + L-Proline -> 1-Pyrroline-5-carboxylate + Flavin adenine dinucleotide reduced + H+  (cytosol)
   Genes: PP_4947

24. Succinate-semialdehyde dehydrogenase (NAD), EC 1.2.1.16, 1.2.1.24
   H2O + Nicotinamide adenine dinucleotide + Succinic semialdehyde -> 2 H+ + Nicotinamide adenine dinucleotide - reduced + Succinate  (cytosol)
   Genes: PP_3151

25. Succinate-semialdehyde dehydrogenase (NADP), EC 1.2.1.16, 1.2.1.79
   H2O + Nicotinamide adenine dinucleotide phosphate + Succinic semialdehyde -> 2 H+ + Nicotinamide adenine dinucleotide phosphate - reduced + Succinate  (cytosol)
   Genes: PP_0213 or PP_2488 or PP_3151 or PP_4422

26. L Arginine pyruvate transaminase, EC 2.6.1.84
   L-Arginine + Pyruvate <-> L-Alanine + 2-Oxoarginine  (cytosol)
   Genes: PP_3721

27. Oxoarginine decarboxylase, EC 4.1.1.75
   H+ + 2-Oxoarginine -> CO2 + 4-Guanidinobutanal  (cytosol)
   Genes: PP_1394 or PP_3723

28. 4 Guanidinobutanoate, EC 1.2.1.54
   4-Guanidinobutanal + H2O + Nicotinamide adenine dinucleotide -> 4 Guanidinobutanoate + 2 H+ + Nicotinamide adenine dinucleotide - reduced  (cytosol)
   Genes: PP_5278

29. 4-Guanidinobutanoate amidinohydrolase, EC 3.5.3.7
   4 Guanidinobutanoate + H2O -> 4-Aminobutanoate + Urea  (cytosol)
   Genes: PP_4523

30. Arginine deiminase, EC 3.5.3.6
   L-Arginine + H+ + H2O -> L-Citrulline + Ammonium  (cytosol)
   Genes: PP_1001

31. Ornithine carbamoyltransferase  catabolic
   L-Citrulline + H+ + Phosphate -> Carbamoyl phosphate + Ornithine  (cytosol)
   Genes: PP_1000

32. Ornithine cyclodeaminase, EC 4.3.1.12
   Ornithine -> Ammonium + L-Proline  (cytosol)
   Genes: PP_3190 or PP_3533 or PP_4431

33. Ornithine Decarboxylase, EC 4.1.1.17
   H+ + Ornithine -> CO2 + Putrescine  (cytosol)
   Genes: PP_0864

34. Arginine racemase
   L-Arginine <-> D-Arginine  (cytosol)
   Genes: PP_3722

35. Arginine succinyltransferase, EC 2.3.1.109
   L-Arginine + Succinyl-CoA -> Coenzyme A + H+ + N2-Succinyl-L-arginine  (cytosol)
   Genes: PP_4479 and PP_4480

36. Succinylarginine dihydrolase, EC 3.5.3.23
   2 H+ + 2 H2O + N2-Succinyl-L-arginine -> CO2 + 2 Ammonium + N2-Succinyl-L-ornithine  (cytosol)
   Genes: PP_4477

37. Aminopeptidase (pro-gly)
   H2O + L-Prolinylglycine -> Glycine + L-Proline  (cytosol)
   Genes: PP_0980 or PP_2017

38. Arginine decarboxylase, EC 4.1.1.19
   L-Arginine + H+ -> Agmatine + CO2  (periplasm)
   Genes: PP_0567

39. Carbamoyl-phosphate synthase (glutamine-hydrolysing), EC 6.3.5.5
   2 ATP + L-Glutamine + Bicarbonate + H2O -> 2 ADP + Carbamoyl phosphate + L-Glutamate + 2 H+ + Phosphate  (cytosol)
   Genes: PP_4723 and PP_4724

40. 5-methylthioribose-1-phosphate isomerase, EC 5.3.1.23
   5-Methylthio-5-deoxy-D-ribose 1-phosphate <-> 5-Methylthio-5-deoxy-D-ribulose 1-phosphate  (cytosol)
   Genes: PP_1766